A KEGG organism pathway
Organism: Rhodopseudomonas palustris BisA53 (Prokaryotes > Bacteria > Alphaproteobacteria > Rhodopseudomonas)
Projected from a reference pathway through KEGG orthologs, so not all of it need apply to this organism.

[Reaction sequence 1]
1. Sulfate <=> Adenylyl sulfate. ATP + Sulfate <=> Diphosphate + Adenylyl sulfate (R00529, EC 2.7.7.4). Catalysed by bifunctional enzyme CysN/CysC: RPE_0333, RPE_1761; sulfate adenylyltransferase subunit 2: RPE_0334, RPE_1762.
2. Adenylyl sulfate => 3'-Phosphoadenylyl sulfate. ATP + Adenylyl sulfate <=> ADP + 3'-Phosphoadenylyl sulfate (R00509, EC 2.7.1.25). Catalysed by bifunctional enzyme CysN/CysC: RPE_0333, RPE_1761.
3. 3'-Phosphoadenylyl sulfate => Sulfite. Thioredoxin + 3'-Phosphoadenylyl sulfate <=> Thioredoxin disulfide + Sulfite + Adenosine 3',5'-bisphosphate (R02021, EC 1.8.4.8). Catalysed by phosphoadenosine phosphosulfate reductase: RPE_1767.
4. Sulfite <=> Hydrogen sulfide. Hydrogen sulfide + 3 NADP+ + 3 H2O <=> Sulfite + 3 NADPH + 3 H+ (R00858, EC 1.8.1.2). Catalysed by sulfite reductase (NADPH) flavoprotein alpha-component: RPE_1259; sulfite reductase (NADPH) hemoprotein beta-component: RPE_1765.

[Reaction sequence 2]
1. L-Serine => O-Acetyl-L-serine. L-Serine + Acetyl-CoA <=> O-Acetyl-L-serine + CoA (R00586, EC 2.3.1.30). Catalysed by serine O-acetyltransferase: RPE_2312, RPE_3185.
2. O-Acetyl-L-serine + Hydrogen sulfide => L-Cysteine. O-Acetyl-L-serine + Hydrogen sulfide <=> L-Cysteine + Acetate (R00897, EC 2.5.1.47). Catalysed by cysteine synthase: RPE_2734, RPE_2774, RPE_3624.

[Reaction sequence 3 (genes listed for only part of it)]
1. S,S-Dimethyl-beta-propiothetin => 3-(Methylthio)propanoate. Reaction R10333. No gene is listed for this step.
2. 3-(Methylthio)propanoate => 3-(Methylthio)propanoyl-CoA. ATP + 3-(Methylthio)propanoate + CoA <=> AMP + Diphosphate + 3-(Methylthio)propanoyl-CoA (R10820, EC 6.2.1.44). Catalysed by 3-(methylthio)propionyl---CoA ligase: RPE_2874, RPE_4352, RPE_4546.
3. 3-(Methylthio)propanoyl-CoA => 3-(Methylthio)acryloyl-CoA. 3-(Methylthio)propanoyl-CoA + Acceptor <=> 3-(Methylthio)acryloyl-CoA + Reduced acceptor (R11130, EC 1.3.99.41). Catalysed by 3-(methylsulfanyl)propanoyl-CoA dehydrogenase: RPE_0672, RPE_1074.
4. 3-(Methylthio)acryloyl-CoA => Methanethiol + Acetaldehyde. 3-(Methylthio)acryloyl-CoA + 2 H2O <=> Acetaldehyde + Methanethiol + CoA + CO2 (R10936, EC 4.2.1.155). Catalysed by (methylthio)acryloyl-CoA hydratase: RPE_3803.

[Further reactions]
- Thiosulfate => Sulfate. Thiosulfate + 5 H2O + 8 Ferricytochrome c <=> 2 Sulfate + 8 Ferrocytochrome c + 10 H+ (R10151). Catalysed by L-cysteine S-thiosulfotransferase: RPE_3076; L-cysteine S-thiosulfotransferase: RPE_3077; S-sulfosulfanyl-L-cysteine sulfohydrolase: RPE_3073; sulfane dehydrogenase subunit SoxC: RPE_3072; sulfur-oxidizing protein SoxY: RPE_0849, RPE_3075; sulfur-oxidizing protein SoxZ: RPE_3074; S-disulfanyl-L-cysteine oxidoreductase SoxD: RPE_3071.
- Hydrogen sulfide => Sulfur. Hydrogen sulfide + 2 Ferricytochrome c <=> Sulfur + 2 Ferrocytochrome c + 2 H+ (R09499, EC 1.8.2.3). Catalysed by sulfide dehydrogenase [flavocytochrome c] flavoprotein chain: RPE_3067, RPE_3068.
- 3'-Phosphoadenylyl sulfate => Adenylyl sulfate. 3'-Phosphoadenylyl sulfate + H2O <=> Adenylyl sulfate + Orthophosphate (R00508, EC 3.1.3.7). Catalysed by 3'(2'), 5'-bisphosphate nucleotidase: RPE_4286.
- O-Succinyl-L-homoserine + Hydrogen sulfide => Succinate + L-Homocysteine. O-Succinyl-L-homoserine + Hydrogen sulfide <=> L-Homocysteine + Succinate (R01288, EC 2.5.1.-). Catalysed by O-succinylhomoserine sulfhydrylase: RPE_4877.
- Hydrogen sulfide => Polysulfide. n Hydrogen sulfide + n Quinone <=> Polysulfide + n Hydroquinone (R10152, EC 1.8.5.4). Catalysed by sulfide:quinone oxidoreductase: RPE_3985, RPE_3986.
- Thiosulfate => Sulfite. Thiosulfate + Cyanide ion <=> Sulfite + Thiocyanate (R01931, EC 2.8.1.1). Catalysed by thiosulfate/3-mercaptopyruvate sulfurtransferase: RPE_2035.
- L-Homoserine => O-Succinyl-L-homoserine. Succinyl-CoA + L-Homoserine <=> CoA + O-Succinyl-L-homoserine (R01777, EC 2.3.1.46). Catalysed by homoserine O-acetyltransferase/O-succinyltransferase: RPE_4340.
- Alkanesulfonate => Sulfite. Alkanesulfonate + Reduced FMN + Oxygen <=> Aldehyde + FMN + Sulfite + H2O (R07210, EC 1.14.14.5). Catalysed by alkanesulfonate monooxygenase: RPE_3193.
- Methanesulfonic acid => Sulfite. Methanesulfonic acid + Reduced FMN + Oxygen <=> FMN + Sulfite + H2O + Formaldehyde (R10206, EC 1.14.14.34, 1.14.14.5). Catalysed by alkanesulfonate monooxygenase: RPE_3193.

[Other genes on the map]
- RPE_1760: sulfate ABC transporter, periplasmic sulfate-binding protein [K02048]
- RPE_1768: sulfate ABC transporter, periplasmic sulfate-binding protein [K23163]
- RPE_1759: sulfate ABC transporter, inner membrane subunit CysT [K02046]
- RPE_1769: sulfate ABC transporter, inner membrane subunit CysT [K02046]
- RPE_1758: sulfate ABC transporter, inner membrane subunit CysW [K02047]
- RPE_1770: sulfate ABC transporter, inner membrane subunit CysW [K02047]
- RPE_1771: sulfate ABC transporter, ATPase subunit [K02045; EC 7.3.2.3]
- RPE_3192: aliphatic sulfonates family ABC transporter, periplsmic ligand-binding protein [K15553]
- RPE_3205: aliphatic sulfonates family ABC transporter, periplsmic ligand-binding protein [K15553]
- RPE_3194: binding-protein-dependent transport systems inner membrane component [K15554]
- RPE_3195: ABC transporter related [K15555; EC 7.6.2.14]

[Compounds on the reference map, across all species]
Acetate; Succinate; 3'-Phosphoadenylyl sulfate; Adenosine 3',5'-bisphosphate; Sulfate; L-Serine; Acetaldehyde; Sulfur; Sulfite; L-Cysteine; L-Homocysteine; Adenylyl sulfate; Taurine; L-Homoserine; Hydrogen sulfide; Thiosulfate; Methanethiol; Dimethyl sulfide; O-Acetyl-L-serine; O-Succinyl-L-homoserine; Trithionate; Tetrathionate; 2-(Methylthio)ethanesulfonate; S,S-Dimethyl-beta-propiothetin; 3-(Methylthio)propanoate; Dimethyl sulfone; Dimethyl sulfoxide; Methanesulfonic acid; Alkanesulfonate; S-Sulfanylglutathione; Polysulfide; 3-(Methylthio)propanoyl-CoA; 3-(Methylthio)acryloyl-CoA; Protein-trisulfide

The pathway described above: Sulfur metabolism - Rhodopseudomonas palustris BisA53
KEGG pathway rpe00920
Class: Metabolism > Energy metabolism

Sulfur is an essential element for life and the metabolism of organic sulfur compounds plays an important role in the global sulfur cycle. Sulfur occurs in various oxidation states ranging from +6 in sulfate to -2 in sulfide (H2S). Sulfate reduction can occur in both an energy consuming assimilatory pathway and an energy producing dissimilatory pathway. The assimilatory pathway, which is found in a wide range of organisms, produces reduced sulfur compounds for the biosynthesis of S-containing amino acids and does not lead to direct excretion of sulfide. In the dissimilatory pathway, which is restricted to obligatory anaerobic bacterial and archaeal lineages, sulfate (or sulfur) is the terminal electron acceptor of the respiratory chain producing large quantities of inorganic sulfide. Both pathways start from the activation of sulfate by reaction with ATP to form adenylyl sulfate (APS). In the assimilatory pathway APS is converted to 3'-phosphoadenylyl sulfate (PAPS) and then reduced to sulfite, and sulfite is further reduced to sulfide by the assimilatory sulfite reductase. In the dissimilatory pathway APS is directly reduced to sulfite, and sulfite is further reduced to sulfide by the dissimilatory sulfite reductase. The capacity for oxidation of sulfur is quite widespread among bacteria and archaea, comprising phototrophs and chemolithoautotrophs. The SOX (sulfur-oxidation) system is a well-known sulfur oxidation pathway and is found in both photosynthetic and non-photosynthetic sulfur-oxidizing bacteria. Green sulfur bacteria and purple sulfur bacteria carry out anoxygenic photosynthesis with reduced sulfur compounds such as sulfide and elemental sulfur, as well as thiosulfate (in some species with the SOX system), as the electron donor for photoautotrophic growth. In some chemolithoautotrophic sulfur oxidizers (such as Thiobacillus denitrificans), it has been suggested that dissimilatory sulfur reduction enzymes operate in the reverse direction, forming a sulfur oxidation pathway from sulfite to APS and then to sulfate.

[Modules complete in this genome]
- Cysteine biosynthesis, serine => cysteine (M00021)
- Assimilatory sulfate reduction, sulfate => H2S (M00176)
- Sulfur oxidation, SOX system, thiosulfate => sulfate (M00595)

[Related pathways]
- Glycine, serine and threonine metabolism; Cysteine and methionine metabolism; Methane metabolism; Carbon fixation pathways in prokaryotes
